. (ModelSEED/MicrobiomeNotebooks): Lysine biosynthesis
Organism: Ruminococcus bromii
9 reactions and 7 genes.
The model file names no subsystems; reactions are grouped by the subsystem or pathway that their identifiers have in BiGG, VMH, KEGG or MetaCyc, so a group may be only a fragment of its pathway.

1. UDP-N-acetylmuramoyl-L-alanyl-D-glutamate:(L)-meso-2,6-diaminoheptanedioate gamma-ligase (ADP-forming) (rxn02011_c0), EC 6.3.2.13
   ATP + meso-2,6-Diaminopimelate + UDP-N-acetylmuramoyl-L-alanyl-D-glutamate => ADP + Phosphate + H+ + UDP-N-acetylmuramoyl-L-alanyl-D-gamma-glutamyl-meso-2-6-diaminopimelate  (cytosol)
   Genes: GDHELL_05030

2. UDP-N-acetylmuramoyl-L-alanyl-D-glutamyl-meso-2,6-diaminoheptanedioate:D-alanyl-D-alanine ligase(ADP-forming) (rxn03164_c0), EC 6.3.2.10, 6.3.2.15
   ATP + Ala-Ala + UDP-N-acetylmuramoyl-L-alanyl-D-gamma-glutamyl-meso-2-6-diaminopimelate => ADP + Phosphate + H+ + UDP-N-acetylmuramoyl-L-alanyl-D-glutamyl-6-carboxy-L-lysyl-D-alanyl- D-alanine  (cytosol)
   Genes: GDHELL_06235

3. meso-2,6-diaminoheptanedioate carboxy-lyase (L-lysine-forming) (rxn00313_c0), EC 4.1.1.20
   H+ + meso-2,6-Diaminopimelate => CO2 + L-Lysine  (cytosol)
   Genes: GDHELL_02245 or GDHELL_03005

4. LL-2,6-diaminoheptanedioate:2-oxoglutarate aminotransferase (rxn07441_c0), EC 2.6.1.83
   2-Oxoglutarate + LL-2,6-Diaminopimelate => H2O + L-Glutamate + H+ + tetrahydrodipicolinate  (cytosol)
   Genes: GDHELL_04560

5. 2,3,4,5-Tetrahydrodipicolinate:NADP+ oxidoreductase (rxn02929_c0), EC 1.3.1.26
   NADP + tetrahydrodipicolinate <=> NADPH + H+ + Dihydrodipicolinate  (cytosol)
   Genes: GDHELL_01860

6. 2,3,4,5-tetrahydrodipicolinate:NADP+ 4-oxidoreductase (rxn39452_c0)
   H2O + NADP + tetrahydrodipicolinate <=> NADPH + H+ + (2S,4S)-4-Hydroxy-2,3,4,5-tetrahydrodipicolinate  (cytosol)
   Genes: GDHELL_01860

7. 2,3,4,5-tetrahydrodipicolinate:NAD+ 4-oxidoreductase (rxn39451_c0), EC 1.17.1.8
   H2O + NAD + tetrahydrodipicolinate <=> NADH + H+ + (2S,4S)-4-Hydroxy-2,3,4,5-tetrahydrodipicolinate  (cytosol)
   Genes: GDHELL_01860

8. L-aspartate-4-semialdehyde hydro-lyase [adding pyruvate and cyclizing; (2S,4S)-4-hydroxy-2,3,4,5-tetrahydrodipicolinate-forming] (rxn40037_c0), EC 4.3.3.7
   Pyruvate + L-Aspartate4-semialdehyde => H2O + H+ + (2S,4S)-4-Hydroxy-2,3,4,5-tetrahydrodipicolinate  (cytosol)
   Genes: GDHELL_01865

9. rxn03012 (rxn03012_c0), EC 3.5.99.-
   L-2-Amino-6-oxopimelate => H2O + H+ + tetrahydrodipicolinate  (cytosol)

Genes: GDHELL_05030, GDHELL_02245, GDHELL_03005, GDHELL_04560, GDHELL_06235, GDHELL_01860, GDHELL_01865